A KEGG organism pathway
Organism: Methylomonas sp. UP202 (Prokaryotes > Bacteria > other Gammaproteobacteria > Methylomonas)
The steps and any description are KEGG's general ones. This genome's genes are matched to them by orthology.
Only part of this genome's gene assignments is listed here.

[Reactions]
L-Tyrosine <=> 3-(4-Hydroxyphenyl)pyruvate. L-Tyrosine + 2-Oxoglutarate <=> 3-(4-Hydroxyphenyl)pyruvate + L-Glutamate (R00734, EC 2.6.1.1, 2.6.1.9). Catalysed by aspartate aminotransferase: QC632_10290; histidinol-phosphate aminotransferase: hisC (QC632_01665), hisC (QC632_11365).
3-(4-Hydroxyphenyl)pyruvate <=> 2-Hydroxy-3-(4-hydroxyphenyl)propenoate (R03342, EC 5.3.2.1). Catalysed by phenylpyruvate tautomerase: QC632_02095.
3,4-Dihydroxyphenylethyleneglycol <=> 3,4-Dihydroxymandelaldehyde. 3,4-Dihydroxyphenylethyleneglycol + NAD+ <=> 3,4-Dihydroxymandelaldehyde + NADH + H+ (R04880, EC 1.1.1.1). Catalysed by alcohol dehydrogenase, propanol-preferring: QC632_21925.

This pathway is Tyrosine metabolism - Methylomonas sp. UP202.
KEGG pathway meup00350
Class: Metabolism > Amino acid metabolism
